AGORA 1.03 Clostridium botulinum A str. ATCC 3502: Glycerophospholipid metabolism (part 1 of 2)
Organism: Clostridium botulinum A str. ATCC 3502
189 reactions and 30 genes.

reaction | equation | compartment | EC | gene rule | PMID
AIHPDCOATA: 14-methyl-hexa-decanoyl-ACP[acyl-carrier-protein] transferase | 14-methyl-hexa-decanoyl-ACP + CoA <-> acyl carrier protein + fa12coa,Anteiso-C17:0 CoA Anteisoheptadecanoyl-CoA | cytosol | - | g.1398.peg.2965 | -
2MBCOATA: 2-methylbutanoyl-CoA[acyl-carrier-protein] transferase | 2-methylbutanoyl-CoA(4-) + acyl carrier protein <-> 2-methylbutanoyl-ACP,2-methylbutyryl-ACP + CoA | cytosol | - | g.1398.peg.2965 | -
AIPDCOATA: 12-methyl-tetra-decanoyl-ACP[acyl-carrier-protein] transferase | 12-methyl-tetra-decanoyl-ACP + CoA <-> acyl carrier protein + fa4coa,Anteiso-C15:0 CoA Anteisopentadecanoyl-CoA | cytosol | - | g.1398.peg.2965 | -
IBCOATA: 2-methylpropionyl-CoA[acyl-carrier-protein] transferase | acyl carrier protein + isobutyryl-CoA(4-) <-> 2-methylpropionyl-ACP,isobutyryl-ACP + CoA | cytosol | - | g.1398.peg.2965 | -
IHDCOATA: 14-methyl-pentadecanoyl-ACP[acyl-carrier-protein] transferase | 14-methyl-pentadecanoyl-ACP + CoA <-> acyl carrier protein + fa6coa,Iso-C16:0 CoA Isohexadecanoyl-CoA | cytosol | - | g.1398.peg.2965 | -
IHPDCOATA: 15-methyl-hexa-decanoyl-ACP[acyl-carrier-protein] transferase | 15-methyl-hexa-decanoyl-ACP + CoA <-> acyl carrier protein + fa11coa, Iso-C17:0 CoA Isoheptadecanoyl-CoA | cytosol | - | g.1398.peg.2965 | -
IPDCOATA: 13-methyl-tetra-decanoyl-ACP[acyl-carrier-protein] transferase | 13-methyl-tetra-decanoyl-ACP + CoA <-> acyl carrier protein + fa3coa,Iso-C15:0 CoA Isopentadecanoyl-CoA | cytosol | - | g.1398.peg.2965 | -
ITDCOATA: 12-methyl-tridecanoyl-ACP[acyl-carrier-protein] transferase | 12-methyl-tridecanoyl-ACP + CoA <-> acyl carrier protein + fa1coa,Iso-C14:0 CoA Isotetradecanoyl-CoA | cytosol | - | g.1398.peg.2965 | -
IVCOATA: 3-methylbutanoyl-CoA[acyl-carrier-protein] transferase | acyl carrier protein + Isovaleryl-CoA <-> 3-methylbutanoyl-ACP,isovaleryl-ACP + CoA | cytosol | - | g.1398.peg.2965 | -
PMTCOATA: hexadecanoyl-ACP[acyl-carrier-protein] transferase | CoA + Palmitoyl-ACP (n-C16:0ACP) <-> acyl carrier protein + Palmitoyl-CoA (n-C16:0CoA) | cytosol | - | g.1398.peg.2965 | -
STCOATA: stearyl-ACP[acyl-carrier-protein] transferase | CoA + Octadecanoyl-ACP (n-C18:0ACP) <-> acyl carrier protein + Stearoyl-CoA (n-C18:0CoA) | cytosol | - | g.1398.peg.2965 | -
TDCOATA: tetradecanoyl-ACP[acyl-carrier-protein] transferase | CoA + Myristoyl-ACP (n-C14:0ACP) <-> acyl carrier protein + Tetradecanoyl-CoA (n-C14:0CoA) | cytosol | - | g.1398.peg.2965 | -
ACOAAGPAT140: myristoyl-1-acylglycerol-3-phosphate O-acyltransferase | 1-tetradecanoyl-sn-glycerol 3-phosphate + Tetradecanoyl-CoA (n-C14:0CoA) -> CoA + 1,2-ditetradecanoyl-sn-glycerol 3-phosphate | cytosol | - | g.1398.peg.2984 or g.1398.peg.1884 | -
DASYN140: CDP-diacylglycerol synthetase (n-C14:0) | CTP + H+ + 1,2-ditetradecanoyl-sn-glycerol 3-phosphate -> CDP-1,2-ditetradecanoylglycerol + Diphosphate | cytosol | 2.7.7.41 | g.1398.peg.1068 | -
PGSA140: Phosphatidylglycerol synthase (n-C14:0) | CDP-1,2-ditetradecanoylglycerol + Glycerol 3-phosphate -> CMP + H+ + Phosphatidylglycerophosphate (ditetradecanoyl, n-C14:0) | cytosol | - | g.1398.peg.1129 | -
PGPP140: phosphatidylglycerol phosphate phosphatase (n-C14:0) | H2O + Phosphatidylglycerophosphate (ditetradecanoyl, n-C14:0) -> Phosphatidylglycerol (ditetradecanoyl, n-C14:0) + phosphate | cytosol | - | g.1398.peg.2252 | -
CLPNS140: myristoyl-cardiolipin synthase | 2 Phosphatidylglycerol (ditetradecanoyl, n-C14:0) <-> cardiolipin (tetratetradecanoyl, n-C14:0) + Glycerol | cytosol | - | g.1398.peg.1532 | -
CLPNS160: palmitoyl-cardiolipin synthase | 2 Phosphatidylglycerol (dihexadecanoyl, n-C16:0) <-> cardiolipin (tetrahexadecanoyl, n-C16:0) + Glycerol | cytosol | - | g.1398.peg.1532 | -
CLPNS180: stearoyl-cardiolipin synthase | 2 Phosphatidylglycerol (dioctadecanoyl, n-C18:0) <-> cardiolipin (tetraoctadecanoyl, n-C18:0) + Glycerol | cytosol | - | g.1398.peg.1532 | -
CLPNSAI15: anteisopentadecanoyl-cardiolipin synthase | 2 Phosphatidylglycerol (12-methyl-tetradecanoyl, anteiso-C15) <-> cardiolipin (12-methyl-tetradecanoyl, anteiso-C15) + Glycerol | cytosol | - | g.1398.peg.1532 | -
CLPNSAI17: anteisoheptadecanoyl-cardiolipin synthase | 2 Phosphatidylglycerol (14-methyl-hexadecanoyl, anteiso-C17) <-> cardiolipin (14-methyl-hexadecanoyl, anteiso-C17) + Glycerol | cytosol | - | g.1398.peg.1532 | -
CLPNSI14: isotetradecanoyl-cardiolipin synthase | 2 Phosphatidylglycerol (12-methyltridecanoyl, iso-C14) <-> cardiolipin (12-methyl-tridecanoyl, iso-C14) + Glycerol | cytosol | - | g.1398.peg.1532 | -
CLPNSI15: isopentadecanoyl-cardiolipin synthase | 2 Phosphatidylglycerol (13-methyltetradecanoyl, iso-C15) <-> cardiolipin (13-methyl-tetradecanoyl, iso-C15) + Glycerol | cytosol | - | g.1398.peg.1532 | -
CLPNSI16: isohexadecanoyl-cardiolipin synthase | 2 Phosphatidylglycerol (14-methylpentadecanoyl, iso-C16) <-> cardiolipin (14-methyl-pentadecanoyl, iso-C16) + Glycerol | cytosol | - | g.1398.peg.1532 | -
CLPNSI17: isoheptadecanoyl-cardiolipin synthase | 2 Phosphatidylglycerol (15-methyl-hexadecanoyl, iso-C17) <-> cardiolipin (15-methyl-hexadecanoyl, iso-C17) + Glycerol | cytosol | - | g.1398.peg.1532 | -
GLYCDx: Glycerol dehydrogenase | Glycerol + NAD+ -> glycerone + H+ + NADH | cytosol | 1.1.1.6 | (g.1398.peg.1385 or g.1398.peg.3362) or (g.1398.peg.1385 or g.1398.peg.3362) | -
DHAK: dihydroxyacetone kinase | ATP + glycerone -> ADP + Dihydroxyacetone phosphate + H+ | cytosol | 2.7.1.29 | g.1398.peg.3339 or g.1398.peg.1315 | -
G3PD1: Glycerol-3-Phosphate Dehydrogenase (NAD) | Glycerol 3-phosphate + NAD+ <-> Dihydroxyacetone phosphate + H+ + NADH | cytosol | 1.1.1.8, 1.1.1.94 | g.1398.peg.1527 or g.1398.peg.1527 | -
G3PD2: glycerol-3-phosphate dehydrogenase (NADP) | Glycerol 3-phosphate + NADP+ <-> Dihydroxyacetone phosphate + H+ + NADPH | cytosol | 1.1.1.94 | g.1398.peg.1527 or g.1398.peg.1527 | -
G3PD8: glycerol 3 phosphate dehydrogenase FAD | FAD + Glycerol 3-phosphate <-> Dihydroxyacetone phosphate + FADH2 | cytosol | - | g.1398.peg.1985 or g.1398.peg.975 or g.1398.peg.337 | -
GLYK: Glycerol Kinase | ATP + Glycerol -> ADP + Glycerol 3-phosphate + H+ | cytosol | 2.7.1.30 | g.1398.peg.1512 | -
G3PAT120: glycerol-3-phosphate acyltransferase (C12:0) | Dodecanoyl-ACP (n-C12:0ACP) + Glycerol 3-phosphate -> 1-acyl-sn-glycerol 3-phosphate(2-) + acyl carrier protein | cytosol | 2.3.1.15 | g.1398.peg.1871 and g.1398.peg.1955 | -
AGPAT120: 1-tetradecanoyl-sn-glycerol 3-phosphate O-acyltransferase (n-C12:0) | 1-acyl-sn-glycerol 3-phosphate(2-) + Dodecanoyl-ACP (n-C12:0ACP) -> acyl carrier protein + 1,2-didodecanoyl-sn-glycerol 3-phosphate | cytosol | 2.3.1.51 | g.1398.peg.1884 or g.1398.peg.2984 | -
DASYN120: CDP-diacylglycerol synthetase (n-C12:0) | CTP + H+ + 1,2-didodecanoyl-sn-glycerol 3-phosphate -> CDP-1,2-didodecanoylglycerol + Diphosphate | cytosol | 2.7.7.41 | g.1398.peg.1068 | -
PGSA120: Phosphatidylglycerol synthase (n-C12:0) | CDP-1,2-didodecanoylglycerol + Glycerol 3-phosphate -> CMP + H+ + Phosphatidylglycerophosphate (didodecanoyl, n-C12:0) | cytosol | 2.7.8.5 | g.1398.peg.1129 | -
PGPP120: phosphatidylglycerol phosphate phosphatase (n-C14:0) | H2O + Phosphatidylglycerophosphate (didodecanoyl, n-C12:0) -> Phosphatidylglycerol (didodecanoyl, n-C12:0) + phosphate | cytosol | 3.1.3.27 | g.1398.peg.2252 | -
PSSA120: Phosphatidylserine syntase (n-C12:0) | CDP-1,2-didodecanoylglycerol + L-serine -> CMP + H+ + phosphatidylserine (didodecanoyl, n-C12:0) | cytosol | 2.7.8.8 | g.1398.peg.1167 | -
PSD120: Phosphatidylserine decarboxylase (n-C12:0) | H+ + phosphatidylserine (didodecanoyl, n-C12:0) -> CO2 + phosphatidylethanolamine (didodecanoyl, n-C12:0) | cytosol | 4.1.1.65 | g.1398.peg.667 or g.1398.peg.1250 or g.1398.peg.285 | -
LPLIPAL1A120: Lysophospholipase L1 (2-acylglycerophosphotidate, n-C12:0) | 1-acyl-sn-glycerol 3-phosphate(2-) + H2O -> laurate + Glycerol 3-phosphate + H+ | cytosol | - | g.1398.peg.3564 | -
G3PAT140: glycerol-3-phosphate acyltransferase (C14:0) | Glycerol 3-phosphate + Myristoyl-ACP (n-C14:0ACP) -> 1-tetradecanoyl-sn-glycerol 3-phosphate + acyl carrier protein | cytosol | 2.3.1.15 | g.1398.peg.1955 and g.1398.peg.1871 | -
AGPAT140: 1-tetradecanoyl-sn-glycerol 3-phosphate O-acyltransferase (n-C14:0) | 1-tetradecanoyl-sn-glycerol 3-phosphate + Myristoyl-ACP (n-C14:0ACP) -> acyl carrier protein + 1,2-ditetradecanoyl-sn-glycerol 3-phosphate | cytosol | 2.3.1.51 | g.1398.peg.2984 or g.1398.peg.1884 | -
LPLIPAL1A140: Lysophospholipase L1 (2-acylglycerophosphotidate, n-C14:0) | 1-tetradecanoyl-sn-glycerol 3-phosphate + H2O -> Glycerol 3-phosphate + H+ + tetradecanoate (n-C14:0) | cytosol | - | g.1398.peg.3564 | -
G3PAT141: glycerol-3-phosphate acyltransferase (C14:1) | Glycerol 3-phosphate + cis-tetradec-7-enoyl-[acyl-carrier protein] (n-C14:1) -> 1-tetradec-7-enoyl-sn-glycerol 3-phosphate + acyl carrier protein | cytosol | 2.3.1.15 | g.1398.peg.1871 and g.1398.peg.1955 | -
AGPAT141: 1-tetradec-7-enoyl-sn-glycerol 3-phosphate O-acyltransferase (n-C14:1) | 1-tetradec-7-enoyl-sn-glycerol 3-phosphate + cis-tetradec-7-enoyl-[acyl-carrier protein] (n-C14:1) -> acyl carrier protein + 1,2-ditetradec-7-enoyl-sn-glycerol 3-phosphate | cytosol | 2.3.1.51 | g.1398.peg.1884 or g.1398.peg.2984 | -
DASYN141: CDP-diacylglycerol synthetase (n-C14:1) | CTP + H+ + 1,2-ditetradec-7-enoyl-sn-glycerol 3-phosphate -> CDP-1,2-ditetradec-7-enoylglycerol + Diphosphate | cytosol | 2.7.7.41 | g.1398.peg.1068 | -
PGSA141: Phosphatidylglycerol synthase (n-C14:1) | CDP-1,2-ditetradec-7-enoylglycerol + Glycerol 3-phosphate -> CMP + H+ + Phosphatidylglycerophosphate (ditetradec-7-enoyl, n-C14:1) | cytosol | - | g.1398.peg.1129 | -
PGPP141: phosphatidylglycerol phosphate phosphatase (n-C14:1) | H2O + Phosphatidylglycerophosphate (ditetradec-7-enoyl, n-C14:1) -> Phosphatidylglycerol (ditetradec-7-enoyl, n-C14:1) + phosphate | cytosol | - | g.1398.peg.2252 | -
PSSA141: Phosphatidylserine syntase (n-C14:1) | CDP-1,2-ditetradec-7-enoylglycerol + L-serine -> CMP + H+ + phosphatidylserine (ditetradec-7-enoyl, n-C14:1) | cytosol | - | g.1398.peg.1167 | -
PSD141: Phosphatidylserine decarboxylase (n-C14:1) | H+ + phosphatidylserine (ditetradec-7-enoyl, n-C14:1) -> CO2 + phosphatidylethanolamine (ditetradec-7-enoyl, n-C14:1) | cytosol | - | g.1398.peg.667 or g.1398.peg.1250 or g.1398.peg.285 | -
LPLIPAL1A141: Lysophospholipase L1 (2-acylglycerophosphotidate, n-C14:1) | 1-tetradec-7-enoyl-sn-glycerol 3-phosphate + H2O -> Glycerol 3-phosphate + H+ + tetradecenoate (n-C14:1) | cytosol | - | g.1398.peg.3564 | -
G3PAT160: glycerol-3-phosphate acyltransferase (C16:0) | Glycerol 3-phosphate + Palmitoyl-ACP (n-C16:0ACP) -> 1-hexadecanoyl-sn-glycerol 3-phosphate + acyl carrier protein | cytosol | 2.3.1.15 | g.1398.peg.1955 and g.1398.peg.1871 | -
ACOAAGPAT160: palmitoyl-1-acylglycerol-3-phosphate O-acyltransferase | 1-hexadecanoyl-sn-glycerol 3-phosphate + Palmitoyl-CoA (n-C16:0CoA) -> CoA + 1,2-dihexadecanoyl-sn-glycerol 3-phosphate | cytosol | - | g.1398.peg.2984 or g.1398.peg.1884 | -
DASYN160: CDP-diacylglycerol synthetase (n-C16:0) | CTP + H+ + 1,2-dihexadecanoyl-sn-glycerol 3-phosphate -> CDP-1,2-dihexadecanoylglycerol + Diphosphate | cytosol | 2.7.7.41 | g.1398.peg.1068 | -
PGSA160: Phosphatidylglycerol synthase (n-C16:0) | CDP-1,2-dihexadecanoylglycerol + Glycerol 3-phosphate -> CMP + H+ + Phosphatidylglycerophosphate (dihexadecanoyl, n-C16:0) | cytosol | 2.7.8.5 | g.1398.peg.1129 | -
PGPP160: phosphatidylglycerol phosphate phosphatase (n-C16:0) | H2O + Phosphatidylglycerophosphate (dihexadecanoyl, n-C16:0) -> Phosphatidylglycerol (dihexadecanoyl, n-C16:0) + phosphate | cytosol | 3.1.3.27 | g.1398.peg.2252 | -
PSSA160: Phosphatidylserine syntase (n-C16:0) | CDP-1,2-dihexadecanoylglycerol + L-serine -> CMP + H+ + phosphatidylserine (dihexadecanoyl, n-C16:0) | cytosol | 2.7.8.8 | g.1398.peg.1167 | -
PSD160: Phosphatidylserine decarboxylase (n-C16:0) | H+ + phosphatidylserine (dihexadecanoyl, n-C16:0) -> CO2 + phosphatidylethanolamine (dihexadecanoyl, n-C16:0) | cytosol | 4.1.1.65 | g.1398.peg.667 or g.1398.peg.1250 or g.1398.peg.285 | -
AGPAT160: 1-hexadecanoyl-sn-glycerol 3-phosphate O-acyltransferase (n-C16:0) | 1-hexadecanoyl-sn-glycerol 3-phosphate + Palmitoyl-ACP (n-C16:0ACP) -> acyl carrier protein + 1,2-dihexadecanoyl-sn-glycerol 3-phosphate | cytosol | 2.3.1.51 | g.1398.peg.2984 or g.1398.peg.1884 | -
LPLIPAL1A160: Lysophospholipase L1 (2-acylglycerophosphotidate, n-C16:0) | 1-hexadecanoyl-sn-glycerol 3-phosphate + H2O -> Glycerol 3-phosphate + H+ + Hexadecanoate (n-C16:0) | cytosol | - | g.1398.peg.3564 | -
G3PAT161: glycerol-3-phosphate acyltransferase (C16:1) | Glycerol 3-phosphate + cis-hexadec-9-enoyl-[acyl-carrier protein] (n-C16:1) -> 1-hexadec-9-enoyl-sn-glycerol 3-phosphate + acyl carrier protein | cytosol | 2.3.1.15 | g.1398.peg.1955 and g.1398.peg.1871 | -
AGPAT161: 1-hexadec-7-enoyl-sn-glycerol 3-phosphate O-acyltransferase (n-C16:1) | 1-hexadec-9-enoyl-sn-glycerol 3-phosphate + cis-hexadec-9-enoyl-[acyl-carrier protein] (n-C16:1) -> acyl carrier protein + 1,2-dihexadec-9-enoyl-sn-glycerol 3-phosphate | cytosol | 2.3.1.51 | g.1398.peg.2984 or g.1398.peg.1884 | -
DASYN161: CDP-diacylglycerol synthetase (n-C16:1) | CTP + H+ + 1,2-dihexadec-9-enoyl-sn-glycerol 3-phosphate -> CDP-1,2-dihexadec-9-enoylglycerol + Diphosphate | cytosol | 2.7.7.41 | g.1398.peg.1068 | -
PGSA161: Phosphatidylglycerol synthase (n-C16:1) | CDP-1,2-dihexadec-9-enoylglycerol + Glycerol 3-phosphate -> CMP + H+ + Phosphatidylglycerophosphate (dihexadec-9-enoyl, n-C16:1) | cytosol | 2.7.8.5 | g.1398.peg.1129 | -
PGPP161: phosphatidylglycerol phosphate phosphatase (n-C16:1) | H2O + Phosphatidylglycerophosphate (dihexadec-9-enoyl, n-C16:1) -> Phosphatidylglycerol (dihexadec-9-enoyl, n-C16:1) + phosphate | cytosol | 3.1.3.27 | g.1398.peg.2252 | -
PSSA161: Phosphatidylserine syntase (n-C16:1) | CDP-1,2-dihexadec-9-enoylglycerol + L-serine -> CMP + H+ + phosphatidylserine (dihexadec-9-enoyl, n-C16:1) | cytosol | 2.7.8.8 | g.1398.peg.1167 | -
PSD161: Phosphatidylserine decarboxylase (n-C16:1) | H+ + phosphatidylserine (dihexadec-9-enoyl, n-C16:1) -> CO2 + phosphatidylethanolamine (dihexadec-9enoyl, n-C16:1) | cytosol | 4.1.1.65 | g.1398.peg.667 or g.1398.peg.1250 or g.1398.peg.285 | -
LPLIPAL1A161: Lysophospholipase L1 (2-acylglycerophosphotidate, n-C16:1) | 1-hexadec-9-enoyl-sn-glycerol 3-phosphate + H2O -> Glycerol 3-phosphate + H+ + Hexadecenoate (n-C16:1) | cytosol | - | g.1398.peg.3564 | -
G3PAT180: glycerol-3-phosphate acyltransferase (C18:0) | Glycerol 3-phosphate + Octadecanoyl-ACP (n-C18:0ACP) -> 1-octadecanoyl-sn-glycerol 3-phosphate + acyl carrier protein | cytosol | 2.3.1.15 | g.1398.peg.1871 and g.1398.peg.1955 | -
ACOAAGPAT180: stearoyl-1-acylglycerol-3-phosphate O-acyltransferase | 1-octadecanoyl-sn-glycerol 3-phosphate + Stearoyl-CoA (n-C18:0CoA) -> CoA + 1,2-dioctadecanoyl-sn-glycerol 3-phosphate | cytosol | - | g.1398.peg.1884 or g.1398.peg.2984 | -
DASYN180: CDP-diacylglycerol synthetase (n-C18:0) | CTP + H+ + 1,2-dioctadecanoyl-sn-glycerol 3-phosphate -> CDP-1,2-dioctadecanoylglycerol + Diphosphate | cytosol | 2.7.7.41 | g.1398.peg.1068 | -
PGSA180: Phosphatidylglycerol synthase (n-C18:0) | CDP-1,2-dioctadecanoylglycerol + Glycerol 3-phosphate -> CMP + H+ + Phosphatidylglycerophosphate (dioctadecanoyl, n-C18:0) | cytosol | 2.7.8.5 | g.1398.peg.1129 | -
PGPP180: phosphatidylglycerol phosphate phosphatase (n-C18:0) | H2O + Phosphatidylglycerophosphate (dioctadecanoyl, n-C18:0) -> Phosphatidylglycerol (dioctadecanoyl, n-C18:0) + phosphate | cytosol | 3.1.3.27 | g.1398.peg.2252 | -
PSSA180: Phosphatidylserine syntase (n-C18:0) | CDP-1,2-dioctadecanoylglycerol + L-serine -> CMP + H+ + phosphatidylserine (dioctadecanoyl, n-C18:0) | cytosol | 2.7.8.8 | g.1398.peg.1167 | -
PSD180: Phosphatidylserine decarboxylase (n-C18:0) | H+ + phosphatidylserine (dioctadecanoyl, n-C18:0) -> CO2 + phosphatidylethanolamine (dioctadecanoyl, n-C18:0) | cytosol | 4.1.1.65 | g.1398.peg.1250 or g.1398.peg.285 or g.1398.peg.667 | -
PAPA180: Phosphatidate phosphatase (n-C18:0) | H2O + 1,2-dioctadecanoyl-sn-glycerol 3-phosphate -> 1,2-Diacyl-sn-glycerol (dioctadecanoyl, n-C18:0) + phosphate | cytosol | - | - | -
DAGK180: diacylglycerol kinase (n-C18:0) | 1,2-Diacyl-sn-glycerol (dioctadecanoyl, n-C18:0) + ATP -> ADP + H+ + 1,2-dioctadecanoyl-sn-glycerol 3-phosphate | cytosol | - | g.1398.peg.2289 | -
AGPAT180: 1-octadecanoyl-sn-glycerol 3-phosphate O-acyltransferase (n-C18:0) | 1-octadecanoyl-sn-glycerol 3-phosphate + Octadecanoyl-ACP (n-C18:0ACP) -> acyl carrier protein + 1,2-dioctadecanoyl-sn-glycerol 3-phosphate | cytosol | 2.3.1.51 | g.1398.peg.1884 or g.1398.peg.2984 | -
LPLIPAL1A180: Lysophospholipase L1 (2-acylglycerophosphotidate, n-C18:0) | 1-octadecanoyl-sn-glycerol 3-phosphate + H2O -> Glycerol 3-phosphate + H+ + octadecanoate (n-C18:0) | cytosol | - | g.1398.peg.3564 | -
G3PAT181: glycerol-3-phosphate acyltransferase (C18:1) | Glycerol 3-phosphate + cis-octadec-11-enoyl-[acyl-carrier protein] (n-C18:1) -> 1-octadec-11-enoyl-sn-glycerol 3-phosphate + acyl carrier protein | cytosol | 2.3.1.15 | g.1398.peg.1955 and g.1398.peg.1871 | -
AGPAT181: 1-octadec-7-enoyl-sn-glycerol 3-phosphate O-acyltransferase (n-C18:1) | 1-octadec-11-enoyl-sn-glycerol 3-phosphate + cis-octadec-11-enoyl-[acyl-carrier protein] (n-C18:1) -> acyl carrier protein + 1,2-dioctadec-11-enoyl-sn-glycerol 3-phosphate | cytosol | 2.3.1.51 | g.1398.peg.1884 or g.1398.peg.2984 | -
DASYN181: CDP-diacylglycerol synthetase (n-C18:1) | CTP + H+ + 1,2-dioctadec-11-enoyl-sn-glycerol 3-phosphate -> CDP-1,2-dioctadec-11-enoylglycerol + Diphosphate | cytosol | 2.7.7.41 | g.1398.peg.1068 | -
PGSA181: Phosphatidylglycerol synthase (n-C18:1) | CDP-1,2-dioctadec-11-enoylglycerol + Glycerol 3-phosphate -> CMP + H+ + Phosphatidylglycerophosphate (dioctadec-11-enoyl, n-C18:1) | cytosol | 2.7.8.5 | g.1398.peg.1129 | -
PGPP181: phosphatidylglycerol phosphate phosphatase (n-C18:1) | H2O + Phosphatidylglycerophosphate (dioctadec-11-enoyl, n-C18:1) -> Phosphatidylglycerol (dioctadec-11-enoyl, n-C18:1) + phosphate | cytosol | 3.1.3.27 | g.1398.peg.2252 | -
PSSA181: Phosphatidylserine syntase (n-C18:1) | CDP-1,2-dioctadec-11-enoylglycerol + L-serine -> CMP + H+ + phosphatidylserine (dioctadec-11-enoyl, n-C18:1) | cytosol | 2.7.8.8 | g.1398.peg.1167 | -
PSD181: Phosphatidylserine decarboxylase (n-C18:1) | H+ + phosphatidylserine (dioctadec-11-enoyl, n-C18:1) -> CO2 + phosphatidylethanolamine (dioctadec-11-enoyl, n-C18:1) | cytosol | 4.1.1.65 | g.1398.peg.667 or g.1398.peg.1250 or g.1398.peg.285 | -
LPLIPAL1A181: Lysophospholipase L1 (2-acylglycerophosphotidate, n-C18:1) | 1-octadec-11-enoyl-sn-glycerol 3-phosphate + H2O -> Glycerol 3-phosphate + H+ + octadecenoate (n-C18:1) | cytosol | - | g.1398.peg.3564 | -
G3PATAI15: anteisopentadecanoyl-glycerol-3-phosphate O-acyltransferase | fa4coa,Anteiso-C15:0 CoA Anteisopentadecanoyl-CoA + Glycerol 3-phosphate + H+ -> 1-anteisopentadecanoyl-sn-glycerol 3-phosphate (12-methyl-tetradecanoyl, anteiso-C15) + CoA | cytosol | - | g.1398.peg.1955 and g.1398.peg.1871 | -
ACOAAGPATAI15: anteisopentadecanoyl-1-acylglycerol-3-phosphate O-acyltransferase | 1-anteisopentadecanoyl-sn-glycerol 3-phosphate (12-methyl-tetradecanoyl, anteiso-C15) + fa4coa,Anteiso-C15:0 CoA Anteisopentadecanoyl-CoA -> CoA + H+ + 1,2-dianteisopentadecanoyl-sn-glycerol 3-phosphate (12-methyl-tetradecanoyl, anteiso-C15) | cytosol | - | g.1398.peg.2984 or g.1398.peg.1884 | -
DASYNAI15: anteisopentadecanoyl-phosphatidate cytidylyltransferase | CTP + H+ + 1,2-dianteisopentadecanoyl-sn-glycerol 3-phosphate (12-methyl-tetradecanoyl, anteiso-C15) -> CDP-1,2-dianteisopentadecanoylglycerol (12-methyl-tetradecanoyl, anteiso-C15) + Diphosphate | cytosol | - | g.1398.peg.1068 | -
PGSAAI15: anteisopentadecanoyl-CDPdiacylglycerolsn-glycerol-3-phosphate 3-phosphatidyltransferase | CDP-1,2-dianteisopentadecanoylglycerol (12-methyl-tetradecanoyl, anteiso-C15) + Glycerol 3-phosphate -> CMP + H+ + Phosphatidylglycerophosphate (12-methyl-tetradecanoyl, anteiso-C15) | cytosol | - | g.1398.peg.1129 | -
PGPPAI15: anteisopentadecanoyl-Phosphatidylglycerophosphate phosphohydrolase | H2O + Phosphatidylglycerophosphate (12-methyl-tetradecanoyl, anteiso-C15) -> Phosphatidylglycerol (12-methyl-tetradecanoyl, anteiso-C15) + phosphate | cytosol | - | g.1398.peg.2252 | -
PSSAAI15: anteisopentadecanoyl-CDPdiacylglycerol-serine O-phosphatidyltransferase | CDP-1,2-dianteisopentadecanoylglycerol (12-methyl-tetradecanoyl, anteiso-C15) + L-serine -> CMP + H+ + Phosphatidylserine (12-methyl-tetradecanoyl, anteiso-C15) | cytosol | - | g.1398.peg.1167 | -
PSDAI15: anteisopentadecanoyl-phosphatidylserine decarboxylase | H+ + Phosphatidylserine (12-methyl-tetradecanoyl, anteiso-C15) -> CO2 + Phosphatidylethanolamine (12-methyl-tetradecanoyl, anteiso-C15) | cytosol | - | g.1398.peg.667 or g.1398.peg.1250 or g.1398.peg.285 | -
G3PATAI17: anteisoheptadecanoyl-glycerol-3-phosphate O-acyltransferase | fa12coa,Anteiso-C17:0 CoA Anteisoheptadecanoyl-CoA + Glycerol 3-phosphate -> 1-anteisoheptadecanoyl-sn-glycerol 3-phosphate (14-methyl-hexadecanoyl, anteiso-C17) + CoA | cytosol | - | g.1398.peg.1955 and g.1398.peg.1871 | -
ACOAAGPATAI17: anteisoheptadecanoyl-1-acylglycerol-3-phosphate O-acyltransferase | 1-anteisoheptadecanoyl-sn-glycerol 3-phosphate (14-methyl-hexadecanoyl, anteiso-C17) + fa12coa,Anteiso-C17:0 CoA Anteisoheptadecanoyl-CoA -> CoA + 1,2-dianteisoheptadecanoyl-sn-glycerol 3-phosphate (14-methyl-hexadecanoyl, anteiso-C17) | cytosol | - | g.1398.peg.1884 or g.1398.peg.2984 | -
DASYNAI17: anteisoheptadecanoyl-phosphatidate cytidylyltransferase | CTP + H+ + 1,2-dianteisoheptadecanoyl-sn-glycerol 3-phosphate (14-methyl-hexadecanoyl, anteiso-C17) -> CDP-1,2-dianteisoheptadecanoylglycerol (14-methyl-hexadecanoyl, anteiso-C17) + Diphosphate | cytosol | - | g.1398.peg.1068 | -
PGSAAI17: anteisoheptadecanoyl-CDPdiacylglycerolsn-glycerol-3-phosphate 3-phosphatidyltransferase | CDP-1,2-dianteisoheptadecanoylglycerol (14-methyl-hexadecanoyl, anteiso-C17) + Glycerol 3-phosphate -> CMP + H+ + Phosphatidylglycerophosphate (14-methyl-hexadecanoyl, anteiso-C17) | cytosol | - | g.1398.peg.1129 | -